A KEGG organism pathway
Organism: Flavobacterium psychrophilum JIP02/86 (Prokaryotes > Bacteria > Bacteroidota > Flavobacterium)
Projected from a reference pathway through KEGG orthologs, so not all of it need apply to this organism.

[Reactions]
* L-Asparagine => L-Aspartate. L-Asparagine + H2O <=> L-Aspartate + Ammonia (R00485, EC 3.5.1.1). Catalysed by L-asparaginase: ansA (FP2291); L-asparaginase / beta-aspartyl-peptidase: FP1109.
* 3-Cyano-L-alanine => gamma-Glutamyl-beta-cyanoalanine. 3-Cyano-L-alanine + L-Glutamate <=> gamma-Glutamyl-beta-cyanoalanine + H2O (R03970, EC 2.3.2.2). Catalysed by gamma-glutamyltranspeptidase / glutathione hydrolase: ggt (FP1721).
* 3-Aminopropiononitrile => gamma-Glutamyl-beta-aminopropiononitrile. 3-Aminopropiononitrile + L-Glutamate <=> gamma-Glutamyl-beta-aminopropiononitrile + H2O (R03971, EC 2.3.2.2). Catalysed by gamma-glutamyltranspeptidase / glutathione hydrolase: ggt.
* Glycine <=> L-Serine. 5,10-Methylenetetrahydrofolate + Glycine + H2O <=> Tetrahydrofolate + L-Serine (R00945, EC 2.1.2.1). Catalysed by glycine hydroxymethyltransferase: glyA (FP0681).

Name of this pathway: Cyanoamino acid metabolism - Flavobacterium psychrophilum JIP02/86
KEGG pathway fps00460
Class: Metabolism > Metabolism of other amino acids
